Cardiolipin Biosynthesis CL(18:4(6Z,9Z,12Z,15Z)/18:1(9Z)/18:1(9Z)/14:0) (SMP0297779)

Organism: Mus musculus
Category: Metabolite Pathway / Metabolic

Summary
Cardiolipin (CL) is an important component of the inner mitochondrial membrane where it constitutes about 20% of the total lipid composition. It is essential for the optimal function of numerous enzymes that are involved in mitochondrial energy metabolism (Wikipedia). Cardiolipin biosynthesis occurs mainly in the mitochondria, but there also exists an alternative synthesis route for CDP-diacylglycerol that takes place in the endoplasmic reticulum. This second route may supplement this pathway. All membrane-localized enzymes are coloured dark green in the image. First, dihydroxyacetone phosphate (or glycerone phosphate) from glycolysis is used by the cytosolic enzyme glycerol-3-phosphate dehydrogenase [NAD(+)] to synthesize sn-glycerol 3-phosphate. Second, the mitochondrial outer membrane enzyme glycerol-3-phosphate acyltransferase esterifies an acyl-group to the sn-1 position of sn-glycerol 3-phosphate to form 1-acyl-sn-glycerol 3-phosphate (lysophosphatidic acid or LPA). Third, the enzyme 1-acyl-sn-glycerol-3-phosphate acyltransferase converts LPA into phosphatidic acid (PA or 1,2-diacyl-sn-glycerol 3-phosphate) by esterifying an acyl-group to the sn-2 position of the glycerol backbone. PA is then transferred to the inner mitochondrial membrane to continue cardiolipin synthesis. Fourth, magnesium-dependent phosphatidate cytidylyltransferase catalyzes the conversion of PA into CDP-diacylglycerol. Fifth, CDP-diacylglycerol--glycerol-3-phosphate 3-phosphatidyltransferase synthesizes phosphatidylglycerophosphate (PGP). Sixth, phosphatidylglycerophosphatase and protein-tyrosine phosphatase dephosphorylates PGP to form phosphatidylglycerol (PG). Last, cardiolipin synthase catalyzes the synthesis of cardiolipin by transferring a phosphatidyl group from a second CDP-diacylglycerol to PG. It requires a divalent metal cation cofactor.

References
PMID 3027100, PMID 3755721, PMID 3015943, PMID 1721057, PMID 16682971, PMID 16141072